One subsystem of H_sapiens_RECON1 (ankueken/SCC), a genome-scale metabolic model of an organism or community that the file does not name: 29 reactions and 4 genes.

1. Hypothetical enyme_k1, EC 3.1.3.74
   H2O [cytosol] + Pyridoxamine 5'-phosphate [cytosol] + Enzyme_GPR_552 -> Enzyme_GPR_552_complex
   Genes: 57026_AT1

2. Hypothetical enyme_k1, EC 3.1.3.74
   Enzyme_GPR_552_complex -> H2O [cytosol] + Pyridoxamine 5'-phosphate [cytosol] + Enzyme_GPR_552
   Genes: 57026_AT1

3. Pyridoxine 5-phosphate phosphatase_k1, EC 3.1.3.74
   H2O [cytosol] + Pyridoxine 5'-phosphate [cytosol] + Enzyme_GPR_552 -> Enzyme_GPR_552_complex
   Genes: 57026_AT1

4. Hypothetical enyme_k2, EC 3.1.3.74
   Enzyme_GPR_552_complex -> Phosphate [cytosol] + Pyridoxamine [cytosol] + Enzyme_GPR_552
   Genes: 57026_AT1

5. Pyridoxal 5-phosphate phosphatase_k1, EC 3.1.3.74
   H2O [cytosol] + Pyridoxal 5'-phosphate [cytosol] + Enzyme_GPR_552 -> Enzyme_GPR_552_complex
   Genes: 57026_AT1

6. Pyridoxine 5-phosphate phosphatase_k1, EC 3.1.3.74
   Enzyme_GPR_552_complex -> H2O [cytosol] + Pyridoxine 5'-phosphate [cytosol] + Enzyme_GPR_552
   Genes: 57026_AT1

7. Pyridoxine 5'-phosphate oxidase_k1, EC 1.4.3.5
   O2 [cytosol] + Pyridoxine 5'-phosphate [cytosol] + Enzyme_GPR_536 -> Enzyme_GPR_536_complex
   Genes: 55163_AT1

8. Pyridoxine 5'-phosphate oxidase_k1, EC 1.4.3.5
   Enzyme_GPR_536_complex -> O2 [cytosol] + Pyridoxine 5'-phosphate [cytosol] + Enzyme_GPR_536
   Genes: 55163_AT1

9. Pyridoxine 5'-phosphate oxidase_k2, EC 1.4.3.5
   Hydrogen peroxide [cytosol] + Pyridoxal 5'-phosphate [cytosol] + Enzyme_GPR_536 -> Enzyme_GPR_536_complex
   Genes: 55163_AT1

10. Pyridoxine 5'-phosphate oxidase_k2, EC 1.4.3.5
   Enzyme_GPR_536_complex -> Hydrogen peroxide [cytosol] + Pyridoxal 5'-phosphate [cytosol] + Enzyme_GPR_536
   Genes: 55163_AT1

11. Pyridoxamine 5'-phosphate oxidase_k1, EC 1.4.3.5
   H2O [cytosol] + O2 [cytosol] + Pyridoxamine 5'-phosphate [cytosol] + Enzyme_GPR_536 -> Enzyme_GPR_536_complex
   Genes: 55163_AT1

12. Pyridoxamine 5'-phosphate oxidase_k1, EC 1.4.3.5
   Enzyme_GPR_536_complex -> H2O [cytosol] + O2 [cytosol] + Pyridoxamine 5'-phosphate [cytosol] + Enzyme_GPR_536
   Genes: 55163_AT1

13. Pyridoxamine 5'-phosphate oxidase_k2, EC 1.4.3.5
   Hydrogen peroxide [cytosol] + Ammonium [cytosol] + Pyridoxal 5'-phosphate [cytosol] + Enzyme_GPR_536 -> Enzyme_GPR_536_complex
   Genes: 55163_AT1

14. Pyridoxamine 5'-phosphate oxidase_k2, EC 1.4.3.5
   Enzyme_GPR_536_complex -> Hydrogen peroxide [cytosol] + Ammonium [cytosol] + Pyridoxal 5'-phosphate [cytosol] + Enzyme_GPR_536
   Genes: 55163_AT1

15. Pyridoxine 5-phosphate phosphatase_k2, EC 3.1.3.74
   Enzyme_GPR_552_complex -> Phosphate [cytosol] + Pyridoxine [cytosol] + Enzyme_GPR_552
   Genes: 57026_AT1

16. Pyridoxine kinase_k1, EC 2.7.1.35
   ATP [cytosol] + Pyridoxine [cytosol] + Enzyme_GPR_753 -> Enzyme_GPR_753_complex
   Genes: 8566_AT1

17. Pyridoxamine kinase_k1, EC 2.7.1.35
   Enzyme_GPR_753_complex -> ATP [cytosol] + Pyridoxamine [cytosol] + Enzyme_GPR_753
   Genes: 8566_AT1

18. Pyridoxamine kinase_k1, EC 2.7.1.35
   ATP [cytosol] + Pyridoxamine [cytosol] + Enzyme_GPR_753 -> Enzyme_GPR_753_complex
   Genes: 8566_AT1

19. Pyridoxamine kinase_k2, EC 2.7.1.35
   Enzyme_GPR_753_complex -> H+ [cytosol] + ADP [cytosol] + Pyridoxamine 5'-phosphate [cytosol] + Enzyme_GPR_753
   Genes: 8566_AT1

20. Pyridoxal kinase_k1, EC 2.7.1.35
   ATP [cytosol] + Pyridoxal [cytosol] + Enzyme_GPR_753 -> Enzyme_GPR_753_complex
   Genes: 8566_AT1

21. Pyridoxal kinase_k1, EC 2.7.1.35
   Enzyme_GPR_753_complex -> ATP [cytosol] + Pyridoxal [cytosol] + Enzyme_GPR_753
   Genes: 8566_AT1

22. Pyridoxal dehydrogenase, EC 1.2.3.8
   H2O [cytosol] + O2 [cytosol] + Pyridoxal [cytosol] + Enzyme_GPR_366 -> Enzyme_GPR_366_complex
   Genes: 316_AT1

23. PYDXDH_k1, EC 1.2.3.8
   Enzyme_GPR_366_complex -> H2O [cytosol] + O2 [cytosol] + Pyridoxal [cytosol] + Enzyme_GPR_366
   Genes: 316_AT1

24. Pyridoxal dehydrogenase, EC 1.2.3.8
   Enzyme_GPR_366_complex -> Hydrogen peroxide [cytosol] + 4pyrdx c [cytosol] + Enzyme_GPR_366
   Genes: 316_AT1

25. Pyridoxal kinase_k2, EC 2.7.1.35
   Enzyme_GPR_753_complex -> H+ [cytosol] + ADP [cytosol] + Pyridoxal 5'-phosphate [cytosol] + Enzyme_GPR_753
   Genes: 8566_AT1

26. Pyridoxine kinase_k1, EC 2.7.1.35
   Enzyme_GPR_753_complex -> ATP [cytosol] + Pyridoxine [cytosol] + Enzyme_GPR_753
   Genes: 8566_AT1

27. Pyridoxine kinase_k2, EC 2.7.1.35
   Enzyme_GPR_753_complex -> H+ [cytosol] + ADP [cytosol] + Pyridoxine 5'-phosphate [cytosol] + Enzyme_GPR_753
   Genes: 8566_AT1

28. Pyridoxal 5-phosphate phosphatase_k1, EC 3.1.3.74
   Enzyme_GPR_552_complex -> H2O [cytosol] + Pyridoxal 5'-phosphate [cytosol] + Enzyme_GPR_552
   Genes: 57026_AT1

29. Pyridoxal 5-phosphate phosphatase_k2, EC 3.1.3.74
   Enzyme_GPR_552_complex -> Phosphate [cytosol] + Pyridoxal [cytosol] + Enzyme_GPR_552
   Genes: 57026_AT1

Subsystem: Vitamin B6 Metabolism